AGORA2 Enterococcus faecium UAA911: Cell wall biosynthesis
Organism: Enterococcus faecium UAA911
57 reactions and 26 genes.

1. CDP-glycerol polyglycerophosphate glycerophosphotransferase (CDPGLYCGPT)
   N-Acetyl-beta-D-mannosaminyl-1,4-N-acetyl-D- glucosaminyldiphosphoundecaprenol + 45 CDPglycerol <=> 45 CMP + 45 H+ + Prenol-45n teichoic acid  (cytosol)

2. D-alanine-polyphosphoribitol ligase (ALAPGPL)
   45 D-alanine + 45 ATP + Prenol-45n teichoic acid => 45 AMP + 45 H2O + 45 Diphosphate + Prenol-45n teichoic acid-alanine substituted  (cytosol)
   Genes: SMQ_RS15055 and SMQ_RS15050 and SMQ_RS15060 and (SMQ_RS15040 or SMQ_RS15045)

3. Teichoic acid D-alanine substituted export (TECAAE)
   Peptidoglycan polymer (n-1 subunits) + Prenol-45n teichoic acid-alanine substituted <=> glycerol teichoic acid (n=45), linked, D-ala substituted + Undecaprenyl phosphate  (cytosol)
   Genes: (SMQ_RS15765 or SMQ_RS12965) and SMQ_RS15760

4. UDP-N-acetylglucosamine:undecaprenylphosphate N-acetylglucosamine -1-phosphate transferase (ACGAMT), EC 2.7.8.33
   UDP-N-acetyl-alpha-D-glucosamine(2-) + Undecaprenyl phosphate => UMP + Undecaprenyl diphospho N-acetyl-glucosamine  (cytosol)
   Genes: SMQ_RS15710

5. Minor teichoic acid synthesis (n=30) (TECA4S)
   H2O + 30 UDP-N-acetyl-D-galactosamine(2-) + 30 UDPglucose <=> minor teichoic acid (acetylgalactosamine glucose phosphate, n=30) + 30 UDP + 30 UMP  (cytosol)

6. phospho-N-acetylmuramoyl-pentapeptide-transferase (gamma-glutamate) (PAPPT2), EC 2.7.8.13
   UDP-N-acetylmuramoyl-L-alanyl-gamma-D-glutamyl-L-lysyl-D-alanyl-D-alanine + Undecaprenyl phosphate => Undecaprenyl-diphospho-N-acetylmuramoyl-L-alanyl-gamma-D-glutamyl-L-lysyl-D-alanyl-D-alanine + UMP  (cytosol)
   Genes: SMQ_RS15250

7. UDP-N-acetylglucosamine-N-acetylmuramyl-(pentapeptide)pyrophosphoryl-undecaprenol N-acetylglucosamine transferase (UAGPT2), EC 2.4.1.227
   Undecaprenyl-diphospho-N-acetylmuramoyl-L-alanyl-gamma-D-glutamyl-L-lysyl-D-alanyl-D-alanine + UDP-N-acetyl-alpha-D-glucosamine(2-) => H+ + Undecaprenyl-diphospho-N-acetylmuramoyl-(N-acetylglucosamine)-L-alanyl-gamma-D-glutamyl-L-lysyl-D-alanyl-D-alanine + UDP  (cytosol)
   Genes: SMQ_RS15260

8. glutamine synthetase (uaaGgla) (GLNSP2), EC 6.3.1.2
   ATP + Ammonium + Undecaprenyl-diphospho-N-acetylmuramoyl-(N-acetylglucosamine)-L-alanyl-gamma-D-glutamyl-L-lysyl-D-alanyl-D-alanine => ADP + H+ + phosphate + Undecaprenyl-diphospho-N-acetylmuramoyl-(N-acetylglucosamine)-L-alanyl-D-isoglutaminyl-L-lysyl-D-alanyl-D-alanine  (cytosol)
   Genes: SMQ_RS14880

9. phospho-N-acetylmuramoyl-pentapeptide-transferase (meso-2,6-diaminopimelate) (PAPPT3), EC 2.7.8.13
   Undecaprenyl phosphate + UDP-N-acetylmuramoyl-L-alanyl-D-glutamyl-meso-2,6-diaminopimeloyl-D-alanyl-D-alanine => Undecaprenyl-diphospho-N-acetylmuramoyl-L-alanyl-D-glutamyl-meso-2,6-diaminopimeloyl-D-alanyl-D-alanine + UMP  (cytosol)
   Genes: SMQ_RS15250

10. UDP-N-acetylglucosamine-N-acetylmuramyl-(pentapeptide)pyrophosphoryl-undecaprenol N-acetylglucosamine transferase (UAGPT3), EC 2.4.1.227
   UDP-N-acetyl-alpha-D-glucosamine(2-) + Undecaprenyl-diphospho-N-acetylmuramoyl-L-alanyl-D-glutamyl-meso-2,6-diaminopimeloyl-D-alanyl-D-alanine => H+ + Undecaprenyl-diphospho-N-acetylmuramoyl-(N-acetylglucosamine)-L-ala-D-glu-meso-2,6-diaminopimeloyl-D-ala-D-ala + UDP  (cytosol)
   Genes: SMQ_RS15260

11. glutamine synthetase (uaagmda) (GLNSP3), EC 6.3.1.2
   ATP + Ammonium + Undecaprenyl-diphospho-N-acetylmuramoyl-(N-acetylglucosamine)-L-ala-D-glu-meso-2,6-diaminopimeloyl-D-ala-D-ala => ADP + H+ + phosphate + Undecaprenyl-diphospho-N-acetylmuramoyl-(N-acetylglucosamine)-L-alanyl-D-glutaminyl-meso-2,6-diaminopimeloyl-D-alanyl-D-alanine  (cytosol)
   Genes: SMQ_RS14880

12. Peptidoglycan subunit synthesis (PEPGLY)
   Peptidoglycan polymer (n-1 subunits) + H+ + Undecaprenyl-diphospho-N-acetylmuramoyl-(N-acetylglucosamine)-L-ala-D-glu-meso-2,6-diaminopimeloyl-D-ala-D-ala => Peptidoglycan polymer (n subunits) + CO2 + Undecaprenyl diphosphate  (cytosol)
   Genes: SMQ_RS11435 or SMQ_RS08465 or SMQ_RS14020

13. undecaprenyl-diphosphatase (UDCPDP), EC 3.6.1.27
   H2O + Undecaprenyl diphosphate => H+ + phosphate + Undecaprenyl phosphate  (cytosol)
   Genes: SMQ_RS08115

14. Teichoic acid glucose substituted export (TECAGE)
   Peptidoglycan polymer (n-1 subunits) + Prenol-45n teichoic acid-glucose substituted <=> glycerol teichoic acid (n=45), linked, glucose substituted + Undecaprenyl phosphate  (cytosol)
   Genes: (SMQ_RS12965 or SMQ_RS15765) and SMQ_RS15760

15. Teichoic acid unsubstituted export (TECAUE)
   Peptidoglycan polymer (n-1 subunits) + Prenol-45n teichoic acid <=> glycerol teichoic acid (n=45), linked, unsubstituted + Undecaprenyl phosphate  (cytosol)
   Genes: SMQ_RS15760 and (SMQ_RS15765 or SMQ_RS12965)

16. Polyglycerol-phosphate alpha-glucosyltransferase (PGPGT)
   Prenol-45n teichoic acid + 45 UDPglucose <=> 45 H+ + Prenol-45n teichoic acid-glucose substituted + 45 UDP  (cytosol)

17. glucosamine-1-phosphate N-acetyltransferase (G1PACT), EC 2.3.1.157
   Acetyl-CoA + D-Glucosamine 1-phosphate => N-Acetyl-D-glucosamine 1-phosphate + CoA + H+  (cytosol)
   Genes: 1157478.3.980_5_4.peg

18. glutamine synthetase (uaaAgld) (GLNSP1), EC 6.3.1.2
   ATP + Ammonium + Undecaprenyl-diphospho-N-acetylmuramoyl-(N-acetylglucosamine)-L-alanyl-D-glutamyl-L-lysyl-D-alanyl-D-alanine => ADP + H+ + phosphate + Undecaprenyl-diphospho-N-acetylmuramoyl-(N-acetylglucosamine)-L-alanyl-D-glutaminyl-L-lysyl-D-alanyl-D-alanine  (cytosol)
   Genes: SMQ_RS14880

19. Hexadecanoyl(palmitoyl)-glycerol-3-phosphate O-acyltransferase (HDG3PACT)
   Glycerol 3-phosphate + fa6coa,Iso-C16:0 CoA Isohexadecanoyl-CoA <=> 1-hexadecanoyl-sn-glycerol 3-phosphate + CoA  (cytosol)
   Genes: SMQ_RS03960 and SMQ_RS07590

20. isoheptadecanoyl-UDP-glucosyltransferase (monoglucosyl) (IHDUDPMG)
   1,2-Diisoheptadecanoyl-sn-glycerol + UDPglucose <=> H+ + Monoglucosyl-1,2 diisoheptadecanoylglycerol + UDP  (cytosol)

21. isoheptadecanoyl-UDP-glucosyltransferase (diglucosyl) (IHDUDPG)
   Monoglucosyl-1,2 diisoheptadecanoylglycerol + UDPglucose <=> Diglucosyl-1,2 diisoheptadecanoylglycerol + H+ + UDP  (cytosol)

22. isoheptadecanoyl-lipoteichoic acid synthesis (n=24), linked, unsubstituted (TECA1SI17), EC 2.7.8.12
   24 CDPglycerol + Diglucosyl-1,2 diisoheptadecanoylglycerol <=> 24 CMP + 24 H+ + Isoheptadecanoyllipoteichoic acid (n=24), linked, unsubstituted  (cytosol)

23. Isoheptadecanoyl-lipoteichoic acid synthesis n=24 linked glucose substituted (TECA2SI17)
   Isoheptadecanoyllipoteichoic acid (n=24), linked, unsubstituted + 24 UDPglucose <=> 24 H+ + Isoheptadecanoyllipoteichoic acid (n=24), linked, glucose substituted + 24 UDP  (cytosol)

24. Isoheptadecanoyl-lipoteichoic acid synthesis n=24 unlinked D-alanine substituted (TECA3SI17)
   24 D-alanine + 24 ATP + Isoheptadecanoyllipoteichoic acid (n=24), linked, unsubstituted => 24 AMP + 24 H2O + Isoheptadecanoyllipoteichoic acid (n=24), linked, D-alanine substituted + 24 Diphosphate  (cytosol)
   Genes: SMQ_RS15060

25. isoheptadecanoyl-lipoteichoic acid synthesis (n=24), linked, N-acetylglucosamine substituted (TECA5SI17), EC 2.7.8.-
   Isoheptadecanoyllipoteichoic acid (n=24), linked, unsubstituted + 24 UDP-N-acetyl-alpha-D-glucosamine(2-) <=> 24 H+ + Isoheptadecanoyllipoteichoic acid (n=24), linked, N-acetyl-D-glucosamine + 24 UDP  (cytosol)
   Genes: SMQ_RS15710

26. phosphoglucosamine mutase (PGAMT), EC 5.4.2.10
   D-Glucosamine 1-phosphate <=> D-Glucosamine 6-phosphate  (cytosol)
   Genes: 1157478.3.2214_3.peg or 1157478.3.447_3.peg

27. Stearoyl-glycerol-3-phosphate O-acyltransferase (SGAT)
   Glycerol 3-phosphate + Stearoyl-CoA (n-C18:0CoA) => 1-octadecanoyl-sn-glycerol 3-phosphate + CoA  (cytosol)
   Genes: SMQ_RS03960 and SMQ_RS07590

28. Stearoyl-UDP-glucosyltransferase monoglucosyl (SUDPMGT)
   1,2-Diacyl-sn-glycerol (dioctadecanoyl, n-C18:0) + UDPglucose => H+ + Monoglucosyl-1,2 distearoylglycerol + UDP  (cytosol)

29. Stearoyl-UDP-glucosyltransferase diglucosyl (SUDPDGT)
   Monoglucosyl-1,2 distearoylglycerol + UDPglucose => Diglucosyl-1,2 distearoylglycerol + H+ + UDP  (cytosol)

30. stearoyl-lipoteichoic acid synthesis (n=24), linked, unsubstituted (TECA1S180), EC 2.7.8.12
   24 CDPglycerol + Diglucosyl-1,2 distearoylglycerol <=> 24 CMP + 24 H+ + Stearoyllipoteichoic acid (n=24), linked, unsubstituted  (cytosol)

31. Stearoyl-lipoteichoic acsd synthesis n=24 linked glucose substituted (TECA2S180)
   Stearoyllipoteichoic acid (n=24), linked, unsubstituted + 24 UDPglucose <=> 24 H+ + Stearoyllipoteichoic acid (n=24), linked, glucose substituted + 24 UDP  (cytosol)

32. Stearoyl-lipoteichoic acid synthesis n=24 unlinked D-alanine substituted (TECA3S180)
   24 D-alanine + 24 ATP + Stearoyllipoteichoic acid (n=24), linked, unsubstituted => 24 AMP + 24 H2O + 24 Diphosphate + Stearoyllipoteichoic acid (n=24), linked, D-alanine substituted  (cytosol)
   Genes: SMQ_RS15060

33. stearoyl-lipoteichoic acid synthesis (n=24), linked, N-acetylglucosamine substituted (TECA5S180), EC 2.7.8.-
   Stearoyllipoteichoic acid (n=24), linked, unsubstituted + 24 UDP-N-acetyl-alpha-D-glucosamine(2-) <=> 24 H+ + Stearoyllipoteichoic acid (n=24), linked, N-acetyl-D-glucosamine + 24 UDP  (cytosol)
   Genes: SMQ_RS15710

34. Tetradecanoyl-CoA(myristoyl)-glycerol-3-phosphate O-acyltransferase (TDG3PACT)
   Glycerol 3-phosphate + Tetradecanoyl-CoA (n-C14:0CoA) <=> 1-tetradecanoyl-sn-glycerol 3-phosphate + CoA  (cytosol)
   Genes: SMQ_RS03960 and SMQ_RS07590

35. DTDP-4-Dehydrorhamnose 3, 5-Epimerase (TDPDRE), EC 5.1.3.13
   dTDP-4-dehydro-6-deoxy-alpha-D-glucose(2-) => dTDP-4-dehydro-6-deoxy-L-mannose(2-)  (cytosol)
   Genes: SMQ_RS15735

36. anteisoheptadecanoyl-lipoteichoic acid synthesis (n=24), linked, unsubstituted (TECA1SAI17), EC 2.7.8.12
   24 CDPglycerol + Diglucosyl-1,2 dianteisoheptadecanoylglycerol <=> Anteisoheptadecanoyllipoteichoic acid (n=24), linked, unsubstituted + 24 CMP + 24 H+  (cytosol)

37. Anteisoheptadecanoyl-lipoteichoic acid synthesis n=24 linked glucose substituted (TECA2SAI17)
   Anteisoheptadecanoyllipoteichoic acid (n=24), linked, unsubstituted + 24 UDPglucose <=> Anteisoheptadecanoyllipoteichoic acid (n=24), linked, glucose substituted + 24 H+ + 24 UDP  (cytosol)

38. Anteisoheptadecanoyl-lipoteichoic acid synthesis n=24 unlinked D-alanine substituted (TECA3SAI17)
   Anteisoheptadecanoyllipoteichoic acid (n=24), linked, unsubstituted + 24 D-alanine + 24 ATP => Anteisoheptadecanoyllipoteichoic acid (n=24), linked, D-alanine substituted + 24 AMP + 24 H2O + 24 Diphosphate  (cytosol)
   Genes: SMQ_RS15060

39. anteisoheptadecanoyl-lipoteichoic acid synthesis (n=24), linked, N-acetylglucosamine substituted (TECA5SAI17), EC 2.7.8.-
   Anteisoheptadecanoyllipoteichoic acid (n=24), linked, unsubstituted + 24 UDP-N-acetyl-alpha-D-glucosamine(2-) <=> Anteisoheptadecanoyllipoteichoic acid (n=24), linked, N-acetyl-D-glucosamine + 24 H+ + 24 UDP  (cytosol)
   Genes: SMQ_RS15710

40. Myristoyl-lipoteichoic acid synthesis n=24 unlinked D-alanine substituted (TECA3S140)
   24 D-alanine + 24 ATP + Myristoyllipoteichoic acid (n=24), linked, unsubstituted => 24 AMP + 24 H2O + Myristoyllipoteichoic acid (n=24), linked, D-alanine substituted + 24 Diphosphate  (cytosol)
   Genes: SMQ_RS15060

41. Palmitoyl-lipoteichoic acid synthesis n=24 unlinked D-alanine substituted (TECA3S160)
   24 D-alanine + 24 ATP + Palmitoyllipoteichoic acid (n=24), linked, unsubstituted => 24 AMP + 24 H2O + Palmitoyllipoteichoic acid (n=24), linked, D-alanine substituted + 24 Diphosphate  (cytosol)
   Genes: SMQ_RS15060

42. Anteisopentadecanoyl-lipoteichoic acid synthesis n=24 unlinked D-alanine substituted (TECA3SAI15)
   Anteisopentadecanoyllipoteichoic acid (n=24), linked, unsubstituted + 24 D-alanine + 24 ATP => Anteisopentadecanoyllipoteichoic acid (n=24), linked, D-alanine substituted + 24 AMP + 24 H2O + 24 Diphosphate  (cytosol)
   Genes: SMQ_RS15060

43. Isotetradecanoyl-lipoteichoic acid synthesis n=24 unlinked D-alanine substituted (TECA3SI14)
   24 D-alanine + 24 ATP + Isotetradecanoyllipoteichoic acid (n=24), linked, unsubstituted => 24 AMP + 24 H2O + Isotetradecanoyllipoteichoic acid (n=24), linked, D-alanine substituted + 24 Diphosphate  (cytosol)
   Genes: SMQ_RS15060

44. Isopentadecanoyl-lipoteichoic acid synthesis n=24 unlinked D-alanine substituted (TECA3SI15)
   24 D-alanine + 24 ATP + Isopentadecanoyllipoteichoic acid (n=24), linked, unsubstituted => 24 AMP + 24 H2O + Isopentadecanoyllipoteichoic acid (n=24), linked, D-alanine substituted + 24 Diphosphate  (cytosol)
   Genes: SMQ_RS15060

45. Isohexadecanoyl-lipoteichoic acid synthesis n=24 unlinked D-alanine substituted (TECA3SI16)
   24 D-alanine + 24 ATP + Isohexadecanoyllipoteichoic acid (n=24), linked, unsubstituted => 24 AMP + 24 H2O + Isohexadecanoyllipoteichoic acid (n=24), linked, D-alanine substituted + 24 Diphosphate  (cytosol)
   Genes: SMQ_RS15060

46. myristoyl-lipoteichoic acid synthesis (n=24), linked, N-acetylglucosamine substituted (TECA5S140), EC 2.7.8.-
   Myristoyllipoteichoic acid (n=24), linked, unsubstituted + 24 UDP-N-acetyl-alpha-D-glucosamine(2-) <=> 24 H+ + Myristoyllipoteichoic acid (n=24), linked, N-acetyl-D-glucosamine + 24 UDP  (cytosol)
   Genes: SMQ_RS15710

47. palmitoyl-lipoteichoic acid synthesis (n=24), linked, N-acetylglucosamine substituted (TECA5S160), EC 2.7.8.-
   Palmitoyllipoteichoic acid (n=24), linked, unsubstituted + 24 UDP-N-acetyl-alpha-D-glucosamine(2-) <=> 24 H+ + Palmitoyllipoteichoic acid (n=24), linked, N-acetyl-D-glucosamine + 24 UDP  (cytosol)
   Genes: SMQ_RS15710

48. anteisopentadecanoyl-lipoteichoic acid synthesis (n=24), linked, N-acetylglucosamine substituted (TECA5SAI15), EC 2.7.8.-
   Anteisopentadecanoyllipoteichoic acid (n=24), linked, unsubstituted + 24 UDP-N-acetyl-alpha-D-glucosamine(2-) <=> Anteisopentadecanoyllipoteichoic acid (n=24), linked, N-acetyl-D-glucosamine + 24 H+ + 24 UDP  (cytosol)
   Genes: SMQ_RS15710

49. isotetradecanoyl-lipoteichoic acid synthesis (n=24), linked, N-acetylglucosamine substituted (TECA5SI14), EC 2.7.8.-
   Isotetradecanoyllipoteichoic acid (n=24), linked, unsubstituted + 24 UDP-N-acetyl-alpha-D-glucosamine(2-) <=> 24 H+ + Isotetradecanoyllipoteichoic acid (n=24), linked, N-acetyl-D-glucosamine + 24 UDP  (cytosol)
   Genes: SMQ_RS15710

50. isopentadecanoyl-lipoteichoic acid synthesis (n=24), linked, N-acetylglucosamine substituted (TECA5SI15), EC 2.7.8.-
   Isopentadecanoyllipoteichoic acid (n=24), linked, unsubstituted + 24 UDP-N-acetyl-alpha-D-glucosamine(2-) <=> 24 H+ + Isopentadecanoyllipoteichoic acid (n=24), linked, N-acetyl-D-glucosamine + 24 UDP  (cytosol)
   Genes: SMQ_RS15710

51. isohexadecanoyl-lipoteichoic acid synthesis (n=24), linked, N-acetylglucosamine substituted (TECA5SI16), EC 2.7.8.-
   Isohexadecanoyllipoteichoic acid (n=24), linked, unsubstituted + 24 UDP-N-acetyl-alpha-D-glucosamine(2-) <=> 24 H+ + Isohexadecanoyllipoteichoic acid (n=24), linked, N-acetyl-D-glucosamine + 24 UDP  (cytosol)
   Genes: SMQ_RS15710

52. UDP-N-acetylenolpyruvoylglucosamine reductase (UAPGR), EC 1.1.1.158
   H+ + NADPH + UDP-N-acetyl-3-O-(1-carboxyvinyl)-D-glucosamine => NADP+ + UDP-N-acetylmuramate  (cytosol)
   Genes: SMQ_RS06175

53. UDP-N-acetylmuramoyl-L-alanine synthetase (UAMAS), EC 6.3.2.8
   L-alanine + ATP + UDP-N-acetylmuramate => ADP + H+ + phosphate + UDP-N-acetylmuramoyl-L-alanine  (cytosol)
   Genes: SMQ_RS09565

54. UDP-N-acetylmuramoyl-L-alanyl-D-glutamate synthetase (UAMAGS), EC 6.3.2.9
   ATP + D-Glutamate + UDP-N-acetylmuramoyl-L-alanine => ADP + H+ + phosphate + UDP-N-acetylmuramoyl-L-alanyl-D-glutamate  (cytosol)
   Genes: SMQ_RS15255

55. UDP-N-acetylmuramoyl-L-alanyl-D-glutamyl-meso-2,6-diaminopimelate synthetase (UAAGDS), EC 6.3.2.13
   meso-2,6-Diaminoheptanedioate + ATP + UDP-N-acetylmuramoyl-L-alanyl-D-glutamate => ADP + H+ + phosphate + UDP-N-acetylmuramoyl-L-alanyl-D-gamma-glutamyl-meso-2,6-diaminopimelate  (cytosol)

56. UDP-N-acetylmuramoyl-L-alanyl-D-glutamyl-meso-2,6-diaminopimeloyl-D-alanyl-D-alanine synthetase (UGMDDS), EC 6.3.2.15
   D-Alanyl-D-alanine + ATP + UDP-N-acetylmuramoyl-L-alanyl-D-gamma-glutamyl-meso-2,6-diaminopimelate => ADP + H+ + phosphate + UDP-N-acetylmuramoyl-L-alanyl-D-glutamyl-meso-2,6-diaminopimeloyl-D-alanyl-D-alanine  (cytosol)

57. Undecaprenyl diphosphate synthase (UDCPDPS), EC 2.5.1.31
   Farnesyl diphosphate + 8 Isopentenyl diphosphate => 8 Diphosphate + Undecaprenyl diphosphate  (cytosol)
   Genes: SMQ_RS10110